One subsystem of Path2Models BMID000000141531, a genome-scale metabolic model of Methylotenera sp. (strain 301): 6 reactions and 7 genes.
The model assigns no subsystems; reactions are grouped by the KEGG pathway of their KEGG reaction, so a group may be only a fragment of its pathway. Arrows are two-way because the pipeline did not curate directions.

- H2O + 3-Chloro-2-methyldienelactone <-> H(+) + 3-chloro-2-methyl-maleylacetate in the intracellular. dienelactone hydrolase (EC 3.1.1.45), encoded by M301_1113 or M301_1811 or M301_2484 or M301_2657.
- H2O + 2-chloro-5-methyl-dienelactone <-> H(+) + 2-chloro-5-methyl-maleylacetate in the intracellular. dienelactone hydrolase (EC 3.1.1.-, 3.1.1.45), encoded by M301_1113 or M301_1811 or M301_2484 or M301_2657.
- H2O + 3-phenylphenol + NADP(+) <-> H(+) + dioxygen + NADPH + toluene in the intracellular. Toluene,NADPH:oxogen oxidoreductase (3-hydroxylating) (EC 1.14.13.-), encoded by M301_2511.
- H(+) + NADH(2-) + dioxygen + toluene <-> toluene-cis-1,2-dihydrodiol + NAD(+) in the intracellular. toluene,NADH:oxygen oxidoreductase (1,2-hydroxylating) (EC 1.14.12.11), encoded by M301_0845.
- H2O + NADP(+) + 4-hydroxybenzaldehyde <-> 2 H(+) + 4-hydroxybenzoate + NADPH in the intracellular. 4-Hydroxybenzaldehyde:NADP+ oxidoreductase (EC 1.2.1.-, 1.2.1.64, 1.2.1.7), no gene assigned.
- H2O + (E)-2-benzylidenesuccinyl-CoA(5-) <-> 2-carboxymethyl-3-hydroxyphenylpropionyl-CoA in the intracellular. R05599 (EC 4.2.1.-), encoded by MetaCyc_GHRP_2522_MONOMER.

Genes: M301_0845, M301_1113, M301_1811, M301_2484, M301_2657, M301_2511, MetaCyc_GHRP_2522_MONOMER

Subsystem: Toluene degradation